The Consensus Genome-Scale Metabolic Model of Yeast (hongzhonglu/digital_cell_course): Transport [c, e]
Organism: Saccharomyces cerevisiae S288C
203 reactions and 93 genes.

1. ATPase, cytosolic, EC 3.6.1.5, 3.6.3.6
   ATP [cytoplasm] + H2O [cytoplasm] -> ADP [cytoplasm] + H+ [extracellular] + phosphate [cytoplasm]
   Genes: (PMP1 and PMP2 and PMA1) or (PMP1 and PMP2 and PMA2) or YND1
   Evidence: PMID 10409709
   KEGG R00086; MetaNetX MNXR96131

2. (R,R)-butanediol transport
   (R,R)-2,3-butanediol [cytoplasm] <-> (R,R)-2,3-butanediol [extracellular]
   Evidence: PMID 10938079
   MetaNetX MNXR136615

3. 2-methylbutyl transport
   2-methylbutyl acetate [cytoplasm] -> 2-methylbutyl acetate [extracellular]
   Evidence: PMID 10653746
   MetaNetX MNXR94808

4. 5-formyltetrahydrofolic acid transport
   5-formyltetrahydrofolic acid [extracellular] <-> 5-formyltetrahydrofolic acid [cytoplasm]
   Evidence: PMID 8573145
   MetaNetX MNXR95074

5. acetic ester transport
   ethyl acetate [cytoplasm] -> ethyl acetate [extracellular]
   Evidence: PMID 10653746

6. adenine transport
   adenine [extracellular] + H+ [extracellular] -> adenine [cytoplasm] + H+ [cytoplasm]
   Genes: FCY2 or FCY21 or FCY22
   MetaNetX MNXR95446

7. ammonia transport
   ammonium [extracellular] <-> ammonium [cytoplasm]
   Genes: ATO3 or MEP1 or MEP2 or MEP3
   Evidence: PMID 12966084
   MetaNetX MNXR101950

8. cytosine transport
   cytosine [extracellular] + H+ [extracellular] -> cytosine [cytoplasm] + H+ [cytoplasm]
   Genes: FCY2 or FCY21 or FCY22 or TPN1
   MetaNetX MNXR96929

9. D-fructose transport
   D-fructose [extracellular] -> D-fructose [cytoplasm]
   Genes: HXT15 or HXT7 or HXT6 or HXT3 or HXT13 or HXT10 or HXT4 or HXT1 or HXT5 or HXT8 or HXT9 or HXT16 or HXT2 or HXT17 or HXT11
   MetaNetX MNXR99664
   Note: equation curated (Issue #332)

10. D-mannose transport
   D-mannose [extracellular] + H+ [extracellular] -> D-mannose [cytoplasm] + H+ [cytoplasm]
   Genes: HXT15 or HXT7 or HXT1 or HXT6 or HXT3 or HXT13 or HXT10 or HXT5 or HXT8 or HXT9 or HXT16 or HXT17 or HXT11
   MetaNetX MNXR101403

11. episterol transport
   episterol [extracellular] <-> episterol [cytoplasm]
   Genes: PDR11 or AUS1
   Evidence: PMID 12077145
   MetaNetX MNXR97944

12. ergosterol transport
   ergosterol [extracellular] <-> ergosterol [cytoplasm]
   Genes: PDR11 or AUS1
   Evidence: PMID 12077145
   MetaNetX MNXR97950

13. ethanolamine transport
   ethanolamine [extracellular] <-> ethanolamine [cytoplasm]
   Genes: HNM1
   Evidence: PMID 15201274
   MetaNetX MNXR97974

14. fecosterol transport
   fecosterol [extracellular] <-> fecosterol [cytoplasm]
   Genes: PDR11 or AUS1
   Evidence: PMID 12077145
   MetaNetX MNXR99529

15. folic acid transport
   folate [extracellular] <-> folate [cytoplasm]
   Evidence: PMID 15215118
   MetaNetX MNXR105408

16. glucose transport
   D-glucose [extracellular] -> D-glucose [cytoplasm]
   Genes: HXT15 or MPH2 or HXT7 or HXT6 or HXT3 or STL1 or HXT13 or HXT10 or HXT4 or HXT1 or HXT5 or HXT8 or HXT9 or HXT16 or MPH3 or GAL2 or HXT2 or HXT17 or HXT11 or CIN10
   Evidence: PMID 10618490
   MetaNetX MNXR100188

17. glutathione transport
   glutathione [extracellular] -> glutathione [cytoplasm]
   Genes: OPT1
   Evidence: PMID 10788431
   MetaNetX MNXR100449

18. glycine transport
   H+ [extracellular] + L-glycine [extracellular] <-> H+ [cytoplasm] + L-glycine [cytoplasm]
   Genes: AGP1 or GAP1 or TAT2 or PUT4 or DIP5
   Evidence: PMID 9573211
   MetaNetX MNXR100368

19. guanine transport
   guanine [extracellular] + H+ [extracellular] <-> guanine [cytoplasm] + H+ [cytoplasm]
   Genes: FCY2 or FCY21 or FCY22
   MetaNetX MNXR100466

20. inositol transport
   H+ [extracellular] + myo-inositol [extracellular] -> H+ [cytoplasm] + myo-inositol [cytoplasm]
   Genes: ITR1 or ITR2
   MetaNetX MNXR100841

21. iron (II) transport
   iron(2+) [extracellular] -> iron(2+) [cytoplasm]
   Genes: FET4 or FET3
   Evidence: PMID 9115232
   MetaNetX MNXR99505

22. isoamyl acetate transport
   isoamyl acetate [cytoplasm] -> isoamyl acetate [extracellular]
   Evidence: PMID 10653746
   MetaNetX MNXR100774

23. isobutyl acetate transport
   isobutyl acetate [cytoplasm] -> isobutyl acetate [extracellular]
   Evidence: PMID 10653746
   MetaNetX MNXR100779

24. L-alanine transport
   H+ [extracellular] + L-alanine [extracellular] <-> H+ [cytoplasm] + L-alanine [cytoplasm]
   Genes: AGP1 or GAP1 or PUT4 or DIP5
   Evidence: PMID 7495881, 9489675
   MetaNetX MNXR95704

25. L-arganine transport
   H+ [extracellular] + L-arginine [extracellular] <-> H+ [cytoplasm] + L-arginine [cytoplasm]
   Genes: CAN1 or GAP1 or ALP1
   MetaNetX MNXR95953

26. L-asparagine transport
   H+ [extracellular] + L-asparagine [extracellular] <-> H+ [cytoplasm] + L-asparagine [cytoplasm]
   Genes: AGP1 or GNP1 or GAP1 or DIP5
   Evidence: PMID 8660458
   MetaNetX MNXR96066

27. L-aspartate transport
   H+ [extracellular] + L-aspartate [extracellular] <-> H+ [cytoplasm] + L-aspartate [cytoplasm]
   Genes: AGP3 or GAP1 or DIP5
   MetaNetX MNXR96106

28. L-cystine transport
   H+ [extracellular] + L-cysteine [extracellular] <-> H+ [cytoplasm] + L-cysteine [cytoplasm]
   Genes: BAP2 or TAT1 or AGP1 or BAP3 or GNP1 or GAP1 or TAT2
   Evidence: PMID 9573211
   MetaNetX MNXR97027

29. L-glutamate transport
   H+ [extracellular] + L-glutamate [extracellular] <-> H+ [cytoplasm] + L-glutamate [cytoplasm]
   Genes: AGP1 or AGP3 or GAP1 or DIP5
   MetaNetX MNXR100300

30. L-glutamine transport
   H+ [extracellular] + L-glutamine [extracellular] <-> H+ [cytoplasm] + L-glutamine [cytoplasm]
   Genes: AGP1 or GNP1 or GAP1 or DIP5
   MetaNetX MNXR100260

31. L-isoleucine transport
   H+ [extracellular] + L-isoleucine [extracellular] <-> H+ [cytoplasm] + L-isoleucine [cytoplasm]
   Genes: BAP2 or TAT1 or AGP1 or BAP3 or GAP1
   MetaNetX MNXR100822

32. L-leucine transport
   H+ [extracellular] + L-leucine [extracellular] <-> H+ [cytoplasm] + L-leucine [cytoplasm]
   Genes: BAP2 or TAT1 or AGP1 or BAP3 or GNP1 or GAP1
   MetaNetX MNXR101055

33. L-lysine transport
   H+ [extracellular] + L-lysine [extracellular] <-> H+ [cytoplasm] + L-lysine [cytoplasm]
   Genes: GAP1 or LYP1
   MetaNetX MNXR101266

34. L-methionine transport
   H+ [extracellular] + L-methionine [extracellular] <-> H+ [cytoplasm] + L-methionine [cytoplasm]
   Genes: BAP2 or AGP1 or BAP3 or GNP1 or MUP1 or MUP3 or GAP1
   MetaNetX MNXR101490

35. L-phenylalanine transport
   H+ [extracellular] + L-phenylalanine [extracellular] <-> H+ [cytoplasm] + L-phenylalanine [cytoplasm]
   Genes: BAP2 or AGP1 or BAP3 or GAP1 or TAT2
   MetaNetX MNXR102635

36. L-serine transport
   H+ [extracellular] + L-serine [extracellular] <-> H+ [cytoplasm] + L-serine [cytoplasm]
   Genes: AGP1 or GNP1 or AGP3 or GAP1 or DIP5 or TMS1
   MetaNetX MNXR104352

37. L-threonine transport
   H+ [extracellular] + L-threonine [extracellular] <-> H+ [cytoplasm] + L-threonine [cytoplasm]
   Genes: AGP1 or GNP1 or GAP1
   Evidence: PMID 9489675
   MetaNetX MNXR104850

38. L-tryptophan transport
   H+ [extracellular] + L-tryptophan [extracellular] <-> H+ [cytoplasm] + L-tryptophan [cytoplasm]
   Genes: BAP2 or TAT1 or BAP3 or GAP1 or TAT2
   Evidence: PMID 9573211
   MetaNetX MNXR104950

39. L-tyrosine transport
   H+ [extracellular] + L-tyrosine [extracellular] <-> H+ [cytoplasm] + L-tyrosine [cytoplasm]
   Genes: BAP2 or TAT1 or AGP1 or BAP3 or GAP1 or TAT2
   MetaNetX MNXR105003

40. L-valine transport
   H+ [extracellular] + L-valine [extracellular] <-> H+ [cytoplasm] + L-valine [cytoplasm]
   Genes: BAP2 or TAT1 or AGP1 or BAP3 or GAP1
   MetaNetX MNXR105188

41. lanosterol transport
   lanosterol [extracellular] <-> lanosterol [cytoplasm]
   Genes: PDR11 or AUS1
   Evidence: PMID 12077145
   MetaNetX MNXR101014

42. nicotinate transport
   nicotinate [extracellular] <-> nicotinate [cytoplasm]
   Genes: TNA1
   Evidence: PMID 10869563
   MetaNetX MNXR101808

43. pantothenate transport
   (R)-pantothenate [extracellular] + H+ [extracellular] <-> (R)-pantothenate [cytoplasm] + H+ [cytoplasm]
   Genes: FEN2
   MetaNetX MNXR103053

44. phenethyl acetate transport
   phenethyl acetate [cytoplasm] -> phenethyl acetate [extracellular]
   Evidence: PMID 10653746
   MetaNetX MNXR102622

45. phosphate transport
   H+ [extracellular] + phosphate [extracellular] <-> H+ [cytoplasm] + phosphate [cytoplasm]
   Genes: PHO89 or PHO87 or PHO90 or PHO84 or PHO91
   MetaNetX MNXR102872

46. potassium transport
   H+ [extracellular] + potassium [extracellular] <-> H+ [cytoplasm] + potassium [cytoplasm]
   Genes: NHX1 or TRK1
   Evidence: PMID 3043197

47. S-adenosyl-L-methionine transport
   H+ [extracellular] + S-adenosyl-L-methionine [extracellular] -> H+ [cytoplasm] + S-adenosyl-L-methionine [cytoplasm]
   Genes: SAM3
   MetaNetX MNXR95810

48. sodium proton antiporter
   H+ [extracellular] + sodium [cytoplasm] <-> H+ [cytoplasm] + sodium [extracellular]
   Genes: NHX1 or NHA1

49. spermine transport
   H+ [cytoplasm] + spermine [extracellular] <-> H+ [extracellular] + spermine [cytoplasm]
   Genes: TPO2 or TPO1 or TPO4 or TPO3
   Evidence: PMID 9920864
   MetaNetX MNXR104501

50. sulfate uniport
   sulphate [extracellular] -> sulphate [cytoplasm]
   Genes: SUL1 or SUL2
   MetaNetX MNXR104469

51. taurine transport
   taurine [cytoplasm] <-> taurine [extracellular]
   Evidence: PMID 8293962
   MetaNetX MNXR104733

52. water diffusion
   H2O [extracellular] <-> H2O [cytoplasm]
   Genes: AQY2 or AQY1
   Evidence: PMID 9765289
   MetaNetX MNXR98641

53. 2-isopropylmalate transport
   2-isopropylmalate [cytoplasm] <-> 2-isopropylmalate [extracellular]

54. 2-methyl-1-butanol transport
   2-methylbutanol [cytoplasm] <-> 2-methylbutanol [extracellular]
   MetaNetX MNXR94810

55. 2-methylbutanal transport
   2-methylbutanal [cytoplasm] <-> 2-methylbutanal [extracellular]
   MetaNetX MNXR94809

56. 2-methylpropanal transport
   isobutyraldehyde [cytoplasm] <-> isobutyraldehyde [extracellular]
   MetaNetX MNXR94812

57. 2-phenylethanol transport
   2-phenylethanol [extracellular] <-> 2-phenylethanol [cytoplasm]
   MetaNetX MNXR94828

58. 3-methyl-oxopentanoate trasport
   (S)-3-methyl-2-oxopentanoate [extracellular] <-> (S)-3-methyl-2-oxopentanoate [cytoplasm]
   MetaNetX MNXR94926

59. 3-methylbutanal transport
   3-methylbutanal [cytoplasm] <-> 3-methylbutanal [extracellular]
   MetaNetX MNXR137944
   Note: MetaNetX ID curated (PR #220)

60. 4-aminobenzoate transport
   4-aminobenzoate [cytoplasm] <-> 4-aminobenzoate [extracellular]
   MetaNetX MNXR94995

61. 7,8-diaminononanoate transport
   7,8-diaminononanoate [extracellular] <-> 7,8-diaminononanoate [cytoplasm]

62. acetaldehyde transport
   acetaldehyde [extracellular] <-> acetaldehyde [cytoplasm]
   MetaNetX MNXR95212

63. citrate transport
   citrate [extracellular] <-> citrate [cytoplasm]
   MetaNetX MNXR96756

64. CO2 transport
   CO2 [cytoplasm] <-> CO2 [extracellular]
   MetaNetX MNXR96810

65. D-glucosamine 6-phosphate uniport
   alpha-D-glucosamine 6-phosphate [extracellular] <-> alpha-D-glucosamine 6-phosphate [cytoplasm]

66. deoxyadenosine transport
   2'-deoxyadenosine [extracellular] -> 2'-deoxyadenosine [cytoplasm]
   MetaNetX MNXR97081

67. deoxycytidine transport
   deoxycytidine [extracellular] -> deoxycytidine [cytoplasm]
   MetaNetX MNXR97208

68. deoxyguanosine transport
   2'-deoxyguanosine [extracellular] -> 2'-deoxyguanosine [cytoplasm]
   MetaNetX MNXR97324

69. deoxyinosine transport
   2'-deoxyinosine [extracellular] -> 2'-deoxyinosine [cytoplasm]
   MetaNetX MNXR97466

70. dTTP uniport
   dTTP [extracellular] <-> dTTP [cytoplasm]
   MetaNetX MNXR97810

71. ethanol transport
   ethanol [cytoplasm] <-> ethanol [extracellular]
   MetaNetX MNXR97980

72. myristate (n-C14:0) transport
   myristate [extracellular] <-> myristate [cytoplasm]
   MetaNetX MNXR128297

73. formate transport
   fumarate [extracellular] <-> fumarate [cytoplasm]
   MetaNetX MNXR99715

74. glycoaldehyde transport
   glycolaldehyde [extracellular] <-> glycolaldehyde [cytoplasm]
   MetaNetX MNXR100061

75. guanosine transport
   guanosine [extracellular] -> guanosine [cytoplasm]
   MetaNetX MNXR100433

76. H+ diffusion
   H+ [extracellular] -> H+ [cytoplasm]
   MetaNetX MNXR100765

77. hypoxanthine transport
   hypoxanthine [extracellular] <-> hypoxanthine [cytoplasm]
   MetaNetX MNXR100749

78. indole-3-acetaldehyde transport
   indol-3-ylacetaldehyde [cytoplasm] <-> indol-3-ylacetaldehyde [extracellular]
   MetaNetX MNXR100791

79. inosine transport
   inosine [extracellular] -> inosine [cytoplasm]
   MetaNetX MNXR100849

80. isoamyl alcohol transport
   isoamylol [cytoplasm] <-> isoamylol [extracellular]
   MetaNetX MNXR100775

81. isobutyl alcohol transport
   isobutanol [cytoplasm] <-> isobutanol [extracellular]
   MetaNetX MNXR100780

82. L-arabinitol transport
   L-arabinitol [extracellular] <-> L-arabinitol [cytoplasm]
   MetaNetX MNXR95190

83. L-homoserine transport
   L-homoserine [extracellular] <-> L-homoserine [cytoplasm]
   MetaNetX MNXR100678

84. L-malate transport
   (S)-malate [extracellular] <-> (S)-malate [cytoplasm]
   MetaNetX MNXR101367

85. alpha-ketoglutarate/malate transporter
   (S)-malate [extracellular] + 2-oxoglutarate [cytoplasm] <-> (S)-malate [cytoplasm] + 2-oxoglutarate [extracellular]
   MetaNetX MNXR95659

86. 2-oxoglutarate transport
   2-oxoglutarate [extracellular] <-> 2-oxoglutarate [cytoplasm]
   MetaNetX MNXR95663

87. L-sorbose transport
   L-sorbose [extracellular] <-> L-sorbose [cytoplasm]
   Genes: HXT15 or HXT7 or HXT6 or HXT3 or HXT13 or HXT10 or HXT4 or HXT5 or HXT8 or HXT9 or HXT16 or HXT17 or HXT11
   MetaNetX MNXR104533

88. NMN transport
   NMN [extracellular] -> NMN [cytoplasm]
   MetaNetX MNXR101972

89. O2 transport
   oxygen [extracellular] <-> oxygen [cytoplasm]
   MetaNetX MNXR102090

90. oxaloacetate transport
   oxaloacetate [cytoplasm] <-> oxaloacetate [extracellular]
   MetaNetX MNXR102100

91. oxidized glutathione uniport
   glutathione disulfide [extracellular] -> glutathione disulfide [cytoplasm]
   Genes: OPT1
   MetaNetX MNXR100443

92. PAP uniport
   adenosine 3',5'-bismonophosphate [extracellular] <-> adenosine 3',5'-bismonophosphate [cytoplasm]
   MetaNetX MNXR102382

93. phenylacetaldehyde transport
   phenylacetaldehyde [cytoplasm] <-> phenylacetaldehyde [extracellular]
   MetaNetX MNXR102312

94. succinate transport
   succinate [extracellular] <-> succinate [cytoplasm]
   MetaNetX MNXR104619

95. thymidine transport
   thymidine [extracellular] <-> thymidine [cytoplasm]
   MetaNetX MNXR104821

96. tryptophol transport
   tryptophol [cytoplasm] <-> tryptophol [extracellular]
   MetaNetX MNXR100834

97. xanthine transport
   9H-xanthine [extracellular] <-> 9H-xanthine [cytoplasm]
   MetaNetX MNXR105226

98. xanthosine transport
   xanthosine [extracellular] -> xanthosine [cytoplasm]
   MetaNetX MNXR105247

99. xylitol transport
   xylitol [extracellular] <-> xylitol [cytoplasm]
   Genes: HXT15 or FPS1
   MetaNetX MNXR105264

100. 14-demethyllanosterol transport
   14-demethyllanosterol [extracellular] <-> 14-demethyllanosterol [cytoplasm]
   MetaNetX MNXR137169

101. ergosta-5,7,22,24(28)-tetraen-3beta-ol transport
   ergosta-5,7,22,24(28)-tetraen-3beta-ol [extracellular] <-> ergosta-5,7,22,24(28)-tetraen-3beta-ol [cytoplasm]
   MetaNetX MNXR97951

102. octanoate (n-C8:0) transport
   octanoate [extracellular] <-> octanoate [cytoplasm]
   MetaNetX MNXR99126

103. decanoate (n-C10:0) transport
   decanoate [extracellular] <-> decanoate [cytoplasm]
   MetaNetX MNXR135772

104. Broad-range acid phosphatase DET1 (EC 3.1.3.-) (Decreased ergosterol transport protein 1)
   ATP [cytoplasm] + H2O [cytoplasm] + sterols [extracellular] <-> ADP [cytoplasm] + H+ [cytoplasm] + phosphate [cytoplasm] + sterols [cytoplasm]
   Genes: DET1 or YOL075C
   Note: added after new annotation (PR #142)

105. glycerol 2-phosphate(2-) transport
   glycerol 2-phosphate(2-) [extracellular] <-> glycerol 2-phosphate(2-) [cytoplasm]
   MetaNetX MNXR100319
   Note: added after the Biolog update (PR #149); bigg:GLYC2Ptex;glycerol 2-phosphate(2-)_P Source | MetaNetX ID curated (PR #220)

106. L-Threonine phosphate transport in via proton symport
   H+ [extracellular] + O-phospho-L-threonine [extracellular] <-> H+ [cytoplasm] + O-phospho-L-threonine [cytoplasm]
   MetaNetX MNXR136678
   Note: added after the Biolog update (PR #149); seed:rxn11407;O-phospho-L-threonine_P Source

107. Guanosine transport via proton symport
   H+ [extracellular] + guanosine 2'-monophosphate [extracellular] <-> H+ [cytoplasm] + guanosine 2'-monophosphate [cytoplasm]
   Note: added after the Biolog update (PR #149); guanosine 2'-monophosphate_P Source

108. Guanosine transport via proton symport(for 3'-GMP)
   H+ [extracellular] + 3'-GMP [extracellular] <-> H+ [cytoplasm] + 3'-GMP [cytoplasm]
   Note: added after the Biolog update (PR #149); 3'-GMP_P Source

109. 2-Phosphoglycolate transport in/out via proton symport
   H+ [extracellular] + 2-phosphoglycolate [extracellular] <-> H+ [cytoplasm] + 2-phosphoglycolate [cytoplasm]
   MetaNetX MNXR94822
   Note: added after the Biolog update (PR #149); seed:rxn05473;2-phosphoglycolate_P Source

110. cysteamine S-phosphate transport via proton symport
   cysteamine S-phosphate [extracellular] <-> cysteamine S-phosphate [cytoplasm]
   Note: added after the Biolog update (PR #149); cysteamine S-phosphate_P Source

111. 2-aminobutyrate transport
   H+ [extracellular] + 2-aminobutanoate [extracellular] <-> H+ [cytoplasm] + 2-aminobutanoate [cytoplasm]
   Note: added after the Biolog update (PR #149); 2-aminobutanoate_N Source

112. Uridine 2'-phosphate transport in via proton symport
   H+ [extracellular] + uridine 2'-phosphate [extracellular] <-> H+ [cytoplasm] + uridine 2'-phosphate [cytoplasm]
   MetaNetX MNXR136675
   Note: added after the Biolog update (PR #149); seed:rxn11403;uridine 2'-phosphate_P Source

113. 3'-UMP transport in via proton symport
   H+ [extracellular] + 3'-UMP [extracellular] <-> H+ [cytoplasm] + 3'-UMP [cytoplasm]
   MetaNetX MNXR94982
   Note: added after the Biolog update (PR #149); seed:rxn05480;3'-UMP_P Source

114. N-phosphocreatine transport
   H+ [extracellular] + N-phosphocreatine [extracellular] <-> H+ [cytoplasm] + N-phosphocreatine [cytoplasm]
   Note: added after the Biolog update (PR #149); N-phosphocreatine_P Source

115. creatinine transport
   H+ [extracellular] + creatinine [extracellular] <-> H+ [cytoplasm] + creatinine [cytoplasm]
   Note: added after the Biolog update (PR #149); N-phosphocreatine_P Source

116. L-arginine phosphate transport in/out via proton symport
   H+ [extracellular] + N(omega)-phospho-L-arginine [extracellular] <-> H+ [cytoplasm] + N(omega)-phospho-L-arginine [cytoplasm]
   MetaNetX MNXR95947
   Note: added after the Biolog update (PR #149); seed:rxn05502;N(omega)-phospho-L-arginine_P Source

117. Tripolyphosphate transport in via proton symport
   H+ [extracellular] + triphosphate [extracellular] <-> H+ [cytoplasm] + triphosphate [cytoplasm]
   MetaNetX MNXR135003
   Note: added after the Biolog update (PR #149); seed:rxn05717;triphosphate_P Source

118. Cytidine- 2'- Monophosphate transport in via proton symport
   H+ [extracellular] + cytidine 2'-phosphate [extracellular] <-> H+ [cytoplasm] + cytidine 2'-phosphate [cytoplasm]
   MetaNetX MNXR135010
   Note: added after the Biolog update (PR #149); seed:rxn05724;cytidine 2'-phosphate_P Source

119. 2',3'-Cyclic UMP transport in via proton symport
   H+ [extracellular] + 2',3'-cyclic UMP [extracellular] <-> H+ [cytoplasm] + 2',3'-cyclic UMP [cytoplasm]
   MetaNetX MNXR136674
   Note: added after the Biolog update (PR #149); seed:rxn11402;2',3'-cyclic UMP_P Source

120. 3-Sulfino-L-alanine transport via proton antiport
   H+ [extracellular] + 3-sulfino-L-alanine [extracellular] <-> H+ [cytoplasm] + 3-sulfino-L-alanine [cytoplasm]
   MetaNetX MNXR137086
   Note: added after the Biolog update (PR #149); seed:rxn12567;3-sulfino-L-alanine_S Source

121. 3AMP transport via diffusion (extracellular to periplasm)
   3'-AMP [extracellular] <-> 3'-AMP [cytoplasm]
   MetaNetX MNXR94857
   Note: added after the Biolog update (PR #149); seed:rxn07973;3'-AMP_P Source

122. Palatinose transport in via proton symport
   H+ [extracellular] + 6-O-alpha-D-glucopyranosyl-D-fructofuranose [extracellular] <-> H+ [cytoplasm] + 6-O-alpha-D-glucopyranosyl-D-fructofuranose [cytoplasm]
   MetaNetX MNXR102339
   Note: added after the Biolog update (PR #149); seed:rxn05629;6-O-alpha-D-glucopyranosyl-D-fructofuranose_C Source

123. Acetylcysteine transport via proton symport
   H+ [extracellular] + N-acetyl-L-cysteine [extracellular] <-> H+ [cytoplasm] + N-acetyl-L-cysteine [cytoplasm]
   MetaNetX MNXR137052
   Note: added after the Biolog update (PR #149); seed:rxn12528;N-acetyl-L-cysteine_S Source

124. etrathionate transport via diffusion
   tetrathionate [extracellular] <-> tetrathionate [cytoplasm]
   MetaNetX MNXR104796
   Note: added after the Biolog update (PR #149); bigg:TETtex;tetrathionate_S Source

125. 5-Dehydro-D-gluconate transport via proton symport
   H+ [extracellular] + 5-dehydro-D-gluconate [extracellular] <-> H+ [cytoplasm] + 5-dehydro-D-gluconate [cytoplasm]
   MetaNetX MNXR95066
   Note: added after the Biolog update (PR #149); rhea:28819;5-dehydro-D-gluconate_C Source

126. 2',3'-Cyclic CMP transport in via proton symport
   H+ [extracellular] + 2',3'-cyclic CMP [extracellular] <-> H+ [cytoplasm] + 2',3'-cyclic CMP [cytoplasm]
   MetaNetX MNXR136673
   Note: added after the Biolog update (PR #149); seed:rxn11401;2',3'-cyclic CMP_P Source

127. Methanol diffusion
   methanol [cytoplasm] -> methanol [extracellular]
   MetaNetX MNXR101464
   Note: added after the Biolog update (PR #149); rhea:34871;methyl alpha-D-glucopyranoside_C Source

128. alpha-Methyl-D-glucoside transport via proton symport
   H+ [extracellular] + methyl alpha-D-glucopyranoside [extracellular] <-> H+ [cytoplasm] + methyl alpha-D-glucopyranoside [cytoplasm]
   MetaNetX MNXR144815
   Note: added after the Biolog update (PR #149); seed:rxn12524;methyl alpha-D-glucopyranoside_C Source | MetaNetX ID curated (PR #220)

129. D-tagatose uptake via diffusion
   D-tagatose [extracellular] <-> D-tagatose [cytoplasm]
   Genes: HXT15 or HXT7 or HXT6 or HXT3 or HXT13 or HXT10 or HXT4 or HXT1 or HXT5 or HXT8 or HXT9 or HXT16 or HXT2 or HXT17 or HXT11
   MetaNetX MNXR104707
   Note: added after the Biolog update (PR #149); D-tagatose_C Source

130. glycerol 1-phosphate transport
   glycerol 1-phosphate [extracellular] <-> glycerol 1-phosphate [cytoplasm]
   Note: added after the Biolog update (PR #149); glycerol 1-phosphate_P Source

131. D-O-Phosphoserine transport in/out via proton symport
   H+ [extracellular] + O-phosphonatooxy-D-serine(2-) [extracellular] <-> H+ [cytoplasm] + O-phosphonatooxy-D-serine(2-) [cytoplasm]
   MetaNetX MNXR103244
   Note: added after the Biolog update (PR #149); seed:rxn05639;O-phosphonatooxy-D-serine(2-)_P Source

132. L-Cysteate transport via proton symport
   H+ [extracellular] + L-cysteate [extracellular] <-> H+ [cytoplasm] + L-cysteate [cytoplasm]
   MetaNetX MNXR124424
   Note: added after the Biolog update (PR #149); seed:rxn12602;L-cysteate_S Source

133. 2-Hydroxyethanesulfonate transport via proton symport
   H+ [extracellular] + 2-hydroxyethane-1-sulfonate [extracellular] <-> H+ [cytoplasm] + 2-hydroxyethane-1-sulfonate [cytoplasm]
   MetaNetX MNXR137058
   Note: added after the Biolog update (PR #149); seed:rxn12535;2-hydroxyethane-1-sulfonate_S Source

134. 3-Oxalomalate transport via proton symport
   H+ [extracellular] + 3-oxalomalate(3-) [extracellular] <-> H+ [cytoplasm] + 3-oxalomalate(3-) [cytoplasm]
   MetaNetX MNXR137067
   Note: added after the Biolog update (PR #149); seed:rxn12545;3-oxalomalate(3-)_C Source

135. N-Acetylmethionine transport via proton symport
   H+ [extracellular] + N(alpha)-acetyl-L-methionine [extracellular] <-> H+ [cytoplasm] + N(alpha)-acetyl-L-methionine [cytoplasm]
   MetaNetX MNXR137089
   Note: added after the Biolog update (PR #149); seed:rxn12570;N(alpha)-acetyl-L-methionine_S Source

136. Phosphotyrosine transport via proton symport
   H+ [extracellular] + O(4)-phospho-L-tyrosine [extracellular] <-> H+ [cytoplasm] + O(4)-phospho-L-tyrosine [cytoplasm]
   MetaNetX MNXR137095
   Note: added after the Biolog update (PR #149); seed:rxn12580;O(4)-phospho-L-tyrosine_P Source

137. thymidine 3-monophosphate transport
   thymidine 3'-monophosphate [extracellular] <-> thymidine 3'-monophosphate [cytoplasm]
   Note: added after the Biolog update (PR #149); thymidine 3'-monophosphate_P Source

138. thymidine 5-monophosphate transport
   thymidine 5'-monophosphate [extracellular] <-> thymidine 5'-monophosphate [cytoplasm]
   Note: added after the Biolog update (PR #149); thymidine 5'-monophosphate_P Source

139. 23cGMP transport via diffusion (extracellular to periplasm)
   2',3'-cyclic GMP [extracellular] <-> 2',3'-cyclic GMP [cytoplasm]
   MetaNetX MNXR94721
   Note: added after the Biolog update (PR #149); seed:rxn07927;2',3'-cyclic GMP_P Source

140. D-Glycerate 2-phosphate transport in/out via proton symport
   H+ [extracellular] + 2-phospho-D-glyceric acid [extracellular] <-> 2-phospho-D-glyceric acid [cytoplasm] + H+ [cytoplasm]
   MetaNetX MNXR94824
   Note: added after the Biolog update (PR #149); seed:rxn05474;2-phospho-D-glyceric acid_P Source

141. 3-Phospho-D-glycerate transport in/out via proton symport
   H+ [extracellular] + 3-phosphonato-D-glycerate(3-) [extracellular] <-> 3-phosphonato-D-glycerate(3-) [cytoplasm] + H+ [cytoplasm]
   MetaNetX MNXR94973
   Note: added after the Biolog update (PR #149); seed:rxn05479;3-phosphonato-D-glycerate(3-)_P Source

142. D-glucose 1-phosphate transport via diffusion
   D-glucose 1-phosphate [extracellular] <-> D-glucose 1-phosphate [cytoplasm]
   MetaNetX MNXR99849
   Note: added after the Biolog update (PR #149); seed:rxn08545;D-glucose 1-phosphate_P Source

143. carbamoyl phosphate nuclear transport via diffusion
   carbamoyl phosphate [extracellular] <-> carbamoyl phosphate [cytoplasm]
   MetaNetX MNXR96488
   Note: added after the Biolog update (PR #149); seed:rxn09823;carbamoyl phosphate_P Source

144. O-Phospho-L-serine transport in via proton symport
   H+ [extracellular] + 3-phospho-serine [extracellular] <-> 3-phospho-serine [cytoplasm] + H+ [cytoplasm]
   MetaNetX MNXR103245
   Note: added after the Biolog update (PR #149); seed:rxn05640;3-phospho-serine_P Source

145. GMP transport via proton symport
   H+ [extracellular] + GMP [extracellular] <-> GMP [cytoplasm] + H+ [cytoplasm]
   MetaNetX MNXR100385
   Note: added after the Biolog update (PR #149); seed:rxn05471;GMP_P Source

146. myo-inositol phosphate transport via diffusion (extracellular to periplasm)
   myo-inositol hexakisphosphate [extracellular] <-> myo-inositol hexakisphosphate [cytoplasm]
   MetaNetX MNXR101585
   Note: added after the Biolog update (PR #149); seed:rxn08925;myo-inositol hexakisphosphate_P Source

147. D-glucose 6-phosphate transport
   D-glucose 6-phosphate [extracellular] <-> D-glucose 6-phosphate [cytoplasm]
   MetaNetX MNXR99915
   Note: added after the Biolog update (PR #149); bigg:G6Ptex;D-glucose 6-phosphate_P Source | MetaNetX ID curated (PR #220)

148. UMP transport
   UMP [extracellular] <-> UMP [cytoplasm]
   MetaNetX MNXR105127
   Note: added after the Biolog update (PR #149); rhea:27926;UMP_P Source

149. Phosphoenolpyruvate transport in via proton symport
   H+ [extracellular] + phosphoenolpyruvate [extracellular] <-> H+ [cytoplasm] + phosphoenolpyruvate [cytoplasm]
   MetaNetX MNXR102493
   Note: added after the Biolog update (PR #149); seed:rxn05630;phosphoenolpyruvate_P Source

150. Mannose 6-phosphate transport via diffusion (extracellular to periplasm)
   D-mannose 6-phosphate [extracellular] <-> D-mannose 6-phosphate [cytoplasm]
   MetaNetX MNXR101385
   Note: added after the Biolog update (PR #149); seed:rxn08880;D-mannose 6-phosphate_P Source

151. O-Phosphoryl-Ethanolamine transport in via proton symport
   H+ [extracellular] + O-phosphoethanolamine [extracellular] <-> H+ [cytoplasm] + O-phosphoethanolamine [cytoplasm]
   Genes: DNF2
   MetaNetX MNXR135002
   Note: added after the Biolog update (PR #149); seed:rxn05716;O-phosphoethanolamine_P Source

152. 6-Phospho-D-gluconate transport in/out via proton symport
   H+ [extracellular] + 6-phospho-D-gluconate [extracellular] <-> 6-phospho-D-gluconate [cytoplasm] + H+ [cytoplasm]
   MetaNetX MNXR95102
   Note: added after the Biolog update (PR #149); seed:rxn05482;6-phospho-D-gluconate_P Source

153. MAN1P transport in/out via proton symport
   H+ [extracellular] + D-mannose 1-phosphate [extracellular] <-> D-mannose 1-phosphate [cytoplasm] + H+ [cytoplasm]
   MetaNetX MNXR101377
   Note: added after the Biolog update (PR #149); seed:rxn05609;D-mannose 1-phosphate_P Source

154. Pyrophosphate transport in via proton symport
   2 H+ [extracellular] + diphosphate [extracellular] <-> diphosphate [cytoplasm] + 2 H+ [cytoplasm]
   MetaNetX MNXR136667
   Note: added after the Biolog update (PR #149); seed:rxn11395;diphosphate_P Source

155. Choline phosphate intracellular transport
   choline phosphate [extracellular] <-> choline phosphate [cytoplasm]
   MetaNetX MNXR96703
   Note: added after the Biolog update (PR #149); choline phosphate_P Source

156. thiosulfate transport
   thiosulfate [extracellular] <-> thiosulfate [cytoplasm]
   MetaNetX MNXR104966
   Note: added after the Biolog update (PR #149); rhea:32807;thiosulfate_S Source

157. AMP transport in/out via proton symport
   H+ [extracellular] + AMP [extracellular] <-> AMP [cytoplasm] + H+ [cytoplasm]
   MetaNetX MNXR95831
   Note: added after the Biolog update (PR #149); seed:rxn05497;AMP_P Source

158. 23cAMP transport via diffusion (extracellular to periplasm)
   2',3'-cyclic AMP [extracellular] <-> 2',3'-cyclic AMP [cytoplasm]
   MetaNetX MNXR94718
   Note: added after the Biolog update (PR #149); seed:rxn07925;2',3'-cyclic AMP_P Source

159. Adenosine- 2'-Monophosphate transport in via proton symport
   H+ [extracellular] + adenosine 2'-phosphate [extracellular] <-> adenosine 2'-phosphate [cytoplasm] + H+ [cytoplasm]
   MetaNetX MNXR135007
   Note: added after the Biolog update (PR #149); seed:rxn05721;CMP_P Source

160. CMP transport in/out via proton symport
   H+ [extracellular] + CMP [extracellular] <-> CMP [cytoplasm] + H+ [cytoplasm]
   MetaNetX MNXR96805
   Note: added after the Biolog update (PR #149); seed:rxn05525;CMP_P Source

161. D-glucosamine transport via diffusion (extracellular to periplasm)
   D-Glucosamine [extracellular] <-> D-Glucosamine [cytoplasm]
   MetaNetX MNXR100035
   Note: added after the Biolog update (PR #149); seed:rxn08593;D-Glucosamine_C Source

162. Dihydroxyacetone transport via facilitated diffusion
   glycerone [extracellular] <-> glycerone [cytoplasm]
   MetaNetX MNXR97367
   Note: added after the Biolog update (PR #149); seed:rxn05532;glycerone_C Source

163. N-acetyl-L-glutamate transport
   N-acetyl-L-glutamate [extracellular] <-> N-acetyl-L-glutamate [cytoplasm]
   Note: added after the Biolog update (PR #149); N-acetyl-L-glutamate_N Source

164. Lipoamide transport via proton symport
   H+ [extracellular] + lipoamide [extracellular] <-> H+ [cytoplasm] + lipoamide [cytoplasm]
   MetaNetX MNXR137094
   Note: added after the Biolog update (PR #149); seed:rxn12577;lipoamide_S Source

165. L-methionine S-oxide transport via diffusion (extracellular)
   L-Methionine S-oxide [extracellular] <-> L-Methionine S-oxide [cytoplasm]
   MetaNetX MNXR101483
   Note: added after the Biolog update (PR #149); seed:rxn08915;L-Methionine S-oxide_S Source

166. Cysteamine transport via proton antiport
   H+ [extracellular] + cysteamine [extracellular] <-> H+ [cytoplasm] + cysteamine [cytoplasm]
   MetaNetX MNXR137130
   Note: added after the Biolog update (PR #149); seed:rxn12622;cysteamine S-phosphate_P Source

167. Ca(2+) transport
   H+ [extracellular] + Ca(2+) [extracellular] <-> H+ [cytoplasm] + Ca(2+) [cytoplasm]
   Genes: SMF1
   MetaNetX MNXR96437
   Note: added for BiomassUpdate (PR #174)

168. chloride transport
   chloride [extracellular] <-> chloride [cytoplasm]
   Genes: BOR1
   MetaNetX MNXR96797
   Note: added for BiomassUpdate (PR #174)

169. Cu2(+) transport
   H+ [extracellular] + Cu2(+) [extracellular] <-> H+ [cytoplasm] + Cu2(+) [cytoplasm]
   Genes: SMF1
   MetaNetX MNXR126350
   Note: added for BiomassUpdate (PR #174)

170. Mn(2+) transport
   H+ [extracellular] + Mn(2+) [extracellular] <-> H+ [cytoplasm] + Mn(2+) [cytoplasm]
   Genes: ALR1
   MetaNetX MNXR101669
   Note: added for BiomassUpdate (PR #174)

171. Zn(2+) transport
   H+ [extracellular] + Zn(2+) [extracellular] <-> H+ [cytoplasm] + Zn(2+) [cytoplasm]
   Genes: ZRT1 or ZRT2
   MetaNetX MNXR105278
   Note: added for BiomassUpdate (PR #174)

172. Mg(2+) transport
   H+ [extracellular] + Mg(2+) [extracellular] <-> H+ [cytoplasm] + Mg(2+) [cytoplasm]
   Genes: HIP1 or ALR1
   MetaNetX MNXR101553
   Note: added for BiomassUpdate (PR #174)

173. ethyl hexanoate transport
   ethyl hexanoate [cytoplasm] <-> ethyl hexanoate [extracellular]
   Note: added for FA ester pathways (PR #190)

174. ethyl octanoate transport
   ethyl octanoate [cytoplasm] <-> ethyl octanoate [extracellular]
   Note: added for FA ester pathways (PR #190)

175. ethyl butanoate transport
   ethyl butanoate [cytoplasm] <-> ethyl butanoate [extracellular]
   Note: added for FA ester pathways (PR #190)

176. hexyl acetate transport
   hexyl acetate [cytoplasm] -> hexyl acetate [extracellular]
   Note: added for FA ester pathways (PR #190)

177. ethyl decanoate transport
   ethyl decanoate [cytoplasm] -> ethyl decanoate [extracellular]
   Note: added for FA ester pathways (PR #190)

178. propanal transport, cytosol
   propanal [cytoplasm] <-> propanal [extracellular]
   Note: added for FA ester pathways (PR #190)

179. 1-propyl alcohol transport, cytosol
   propanol [cytoplasm] <-> propanol [extracellular]
   Note: added for FA ester pathways (PR #190)

180. methional transport, cytosol
   methional [cytoplasm] <-> methional [extracellular]
   Note: added for FA ester pathways (PR #190)

181. methionol transport, cytosol
   methionol [cytoplasm] <-> methionol [extracellular]
   Note: added for FA ester pathways (PR #190)

182. (4-hydroxyphenyl)acetaldehyde transport, cytosol
   (4-hydroxyphenyl)acetaldehyde [cytoplasm] <-> (4-hydroxyphenyl)acetaldehyde [extracellular]
   Note: added for FA ester pathways (PR #190)

183. tyrosol transport, cytosol
   tyrosol [cytoplasm] <-> tyrosol [extracellular]
   Note: added for FA ester pathways (PR #190)

184. tyrosyl acetate transport
   tyrosyl acetate [cytoplasm] -> tyrosyl acetate [extracellular]
   Note: added for FA ester pathways (PR #190)

185. methionyl acetate transport
   methionyl acetate [cytoplasm] -> methionyl acetate [extracellular]
   Note: added for FA ester pathways (PR #190)

186. propyl acetate transport
   propyl acetate [cytoplasm] -> propyl acetate [extracellular]
   Note: added for FA ester pathways (PR #190)

187. ethyl-(2S)-lactate transport
   ethyl (2S)-lactate [cytoplasm] <-> ethyl (2S)-lactate [extracellular]
   Note: Volatile esters and polyphosphate curation (PR #337)

188. ethyl-(2R)-lactate transport
   ethyl (2R)-lactate [cytoplasm] <-> ethyl (2R)-lactate [extracellular]
   Note: Volatile esters and polyphosphate curation (PR #337)

189. diethyl-succinate transport
   diethyl succinate [cytoplasm] <-> diethyl succinate [extracellular]
   Note: Volatile esters and polyphosphate curation (PR #337)

190. monoethyl-succinate transport
   monoethyl succinate [cytoplasm] <-> monoethyl succinate [extracellular]
   Note: Volatile esters and polyphosphate curation (PR #337)

191. ethyl-benzoate transport
   ethyl benzoate [cytoplasm] <-> ethyl benzoate [extracellular]
   Note: Volatile esters and polyphosphate curation (PR #337)

192. ethyl-pyruvate transport
   ethyl pyruvate [cytoplasm] <-> ethyl pyruvate [extracellular]
   Note: Volatile esters and polyphosphate curation (PR #337)

193. benzyl-acetate transport
   benzyl acetate [cytoplasm] <-> benzyl acetate [extracellular]
   Note: Volatile esters and polyphosphate curation (PR #337)

194. ethyl-isobutyrate transport
   ethyl isobutyrate [cytoplasm] <-> ethyl isobutyrate [extracellular]
   Note: Volatile esters and polyphosphate curation (PR #337)

195. ethyl-2-methylbutyrate transport
   ethyl 2-methylbutyrate [cytoplasm] <-> ethyl 2-methylbutyrate [extracellular]
   Note: Volatile esters and polyphosphate curation (PR #337)

196. choline transport
   choline [extracellular] + H+ [extracellular] -> choline [cytoplasm] + H+ [cytoplasm]
   Genes: HNM1
   MetaNetX MNXR96692

197. Protein PNS1 (pH nine-sensitive protein 1)
   choline [cytoplasm] <-> choline [extracellular]
   Genes: PNS1
   Note: added after new annotation (PR #142)

198. glycerol transport
   glycerol [extracellular] + H+ [extracellular] -> glycerol [cytoplasm] + H+ [cytoplasm]
   Genes: STL1 or GUP1 or GUP2
   Evidence: PMID 15703210, 21623372
   MetaNetX MNXR100344

199. glycerol transport via channel
   glycerol [cytoplasm] -> glycerol [extracellular]
   Genes: AQY3 or FPS1
   MetaNetX MNXR100343

200. putrescine excretion
   putrescine [cytoplasm] -> putrescine [extracellular]
   Genes: TPO5
   Evidence: PMID 15668236
   MetaNetX MNXR103339 Closed in the default model.

201. putrescine transport
   H+ [cytoplasm] + putrescine [extracellular] <-> H+ [extracellular] + putrescine [cytoplasm]
   Genes: TPO1 or TPO4
   Evidence: PMID 9920864
   MetaNetX MNXR103341

202. spermidine excretion
   spermidine [cytoplasm] -> spermidine [extracellular]
   Genes: TPO5
   Evidence: PMID 15668236
   MetaNetX MNXR104495 Closed in the default model.

203. spermidine transport
   H+ [cytoplasm] + spermidine [extracellular] <-> H+ [extracellular] + spermidine [cytoplasm]
   Genes: AGP2 or DUR3 or GAP1 or TPO1 or TPO4 or SAM3
   Evidence: PMID 17218313, 9920864
   MetaNetX MNXR104497